3,8-divinyl-chlorophyllide a biosynthesis III (aerobic, light independent) in an organism or community that the file does not name
Subsystem of Mergem of draft translated to metanetx (mergem v1.1.0) (natJimenez/eukaryo_methods), a genome-scale metabolic model of an organism or community that the file does not name. It holds 3 reactions and 3 genes.
The model file names no subsystems; reactions are grouped by the subsystem or pathway that their identifiers have in BiGG, VMH, KEGG or MetaCyc, so a group may be only a fragment of its pathway.

1. uroporphyrinogen decarboxylase
   uroporphyrinogen-III + 4 H+ → coproporphyrinogen III + 4 CO2  (cytosol)
   Genes: gp_EGV__NINE____FOUR____SIX____ZERO____THREE______FOUR____SIX______ONE__

2. coproporphyrinogen III oxidase
   oxygen + coproporphyrinogen III + 2 H+ → protoporphyrinogen IX + 2 CO2 + 2 H2O  (cytosol)
   Genes: gp_EGV__NINE____NINE____SEVEN____ZERO____EIGHT______FOUR____SIX______ONE__

3. protoporphyrinogen oxidase
   protoporphyrinogen IX + 3 oxygen → protoporphyrin IX + 3 hydrogen peroxide  (cytosol)
   Genes: gp_EGW__ZERO____EIGHT____FIVE____SIX____ZERO______FOUR____SIX______ONE__